# Cardiolipin Biosynthesis CL(18:4(6Z,9Z,12Z,15Z)/16:0/18:2(9Z,12Z)/20:3(11Z,14Z,17Z)) (SMP0219124)

Organism: Homo sapiens
Category: Metabolite Pathway / Metabolic

## Summary
Cardiolipin (CL) is an important component of the inner mitochondrial membrane where it constitutes about 20% of the total lipid composition. It is essential for the optimal function of numerous enzymes that are involved in mitochondrial energy metabolism (Wikipedia). Cardiolipin biosynthesis occurs mainly in the mitochondria, but there also exists an alternative synthesis route for CDP-diacylglycerol that takes place in the endoplasmic reticulum. This second route may supplement this pathway. All membrane-localized enzymes are coloured dark green in the image. First, dihydroxyacetone phosphate (or glycerone phosphate) from glycolysis is used by the cytosolic enzyme glycerol-3-phosphate dehydrogenase [NAD(+)] to synthesize sn-glycerol 3-phosphate. Second, the mitochondrial outer membrane enzyme glycerol-3-phosphate acyltransferase esterifies an acyl-group to the sn-1 position of sn-glycerol 3-phosphate to form 1-acyl-sn-glycerol 3-phosphate (lysophosphatidic acid or LPA). Third, the enzyme 1-acyl-sn-glycerol-3-phosphate acyltransferase converts LPA into phosphatidic acid (PA or 1,2-diacyl-sn-glycerol 3-phosphate) by esterifying an acyl-group to the sn-2 position of the glycerol backbone. PA is then transferred to the inner mitochondrial membrane to continue cardiolipin synthesis. Fourth, magnesium-dependent phosphatidate cytidylyltransferase catalyzes the conversion of PA into CDP-diacylglycerol. Fifth, CDP-diacylglycerol--glycerol-3-phosphate 3-phosphatidyltransferase synthesizes phosphatidylglycerophosphate (PGP). Sixth, phosphatidylglycerophosphatase and protein-tyrosine phosphatase dephosphorylates PGP to form phosphatidylglycerol (PG). Last, cardiolipin synthase catalyzes the synthesis of cardiolipin by transferring a phosphatidyl group from a second CDP-diacylglycerol to PG. It requires a divalent metal cation cofactor.

## Proteins
Glycerol-3-phosphate dehydrogenase [NAD(+)], cytoplasmic (GPD1, P21695); 1-Acyl-sn-glycerol-3-phosphate acyltransferase epsilon (AGPAT5, Q9NUQ2); Phosphatidate cytidylyltransferase 2 (CDS2, O95674); CDP-diacylglycerol--glycerol-3-phosphate 3-phosphatidyltransferase, mitochondrial (PGS1, Q32NB8); Phosphatidylglycerophosphatase and protein-tyrosine phosphatase 1 (PTPMT1, Q8WUK0); Cardiolipin synthase (CRLS1, Q9UJA2); Glycerol-3-phosphate acyltransferase

## Genes in the diagram
GPAM

## Metabolites
Coenzyme A; Cytidine monophosphate; Cytidine triphosphate; Dihydroxyacetone phosphate; Glycerol 3-phosphate; Hydrogen Ion; LysoPA(18:4(6Z,9Z,12Z,15Z)/0:0); NAD; NADH; PA(18:4(6Z,9Z,12Z,15Z)/16:0); PG(16:0/16:0); Phosphate; Pyrophosphate; Stearidonoyl-CoA; Water

## Reactions among these elements
1. Dihydroxyacetone phosphate + NADH => Glycerol 3-phosphate + NAD; enzyme: Glycerol-3-phosphate dehydrogenase [NAD(+)], cytoplasmic (GPD1)
2. Stearidonoyl-CoA + Glycerol 3-phosphate => Coenzyme A + LysoPA(18:4(6Z,9Z,12Z,15Z)/0:0); enzyme: Glycerol-3-phosphate acyltransferase (GPAM)

## References
PMID 16678169, PMID 21173190, PMID 22409430, PMID 18238778, PMID 16460752, PMID 24549054, PMID 7772607, PMID 14702039, PMID 17974005